One subsystem of SRR9274745.asm1 (Gibbons-Lab/2021_microbiome_course_data), a genome-scale metabolic model of an organism or community that the file does not name: 4 reactions and 2 genes.
The model file names no subsystems; reactions are grouped by the subsystem or pathway that their identifiers have in BiGG, VMH, KEGG or MetaCyc, so a group may be only a fragment of its pathway.

1. Chloramphenicol extrusion via ABC system
   ATP [cytosol] + Chloramphenicol [cytosol] + H2O [cytosol] → ADP [cytosol] + Chloramphenicol [extracellular space] + H+ [cytosol] + Phosphate [cytosol]
   Genes: k141_66_45

2. Formaldehyde extrusion  pp
   Formaldehyde [cytosol] + H+ [periplasm] → Formaldehyde [periplasm] + H+ [cytosol]
   Genes: k141_41_72

3. Indole 3 acetic acid export  periplasm
   H+ [periplasm] + Indole 3 acetate [cytosol] → H+ [cytosol] + Indole 3 acetate [periplasm]

4. Phenylethanol extrusiont via ABC system
   ATP [cytosol] + H2O [cytosol] + Phenylethyl alcohol [cytosol] → ADP [cytosol] + H+ [cytosol] + Phenylethyl alcohol [extracellular space] + Phosphate [cytosol]
   Genes: k141_66_45

Genes: k141_66_45, k141_41_72

Subsystem: Transport, solvent extrusion